Organism: Homo sapiens
Category: Metabolic

Reactions:
1. NADH + Dihydroxyacetone phosphate + Hydrogen Ion => NAD + Glycerol 3-phosphate; catalyst: Glycerol-3-phosphate dehydrogenase [NAD(+)], cytoplasmic (GPD1)
2. Anteisoheneicosanoyl-CoA + Glycerol 3-phosphate => Coenzyme A + LPA(a-21:0/0:0); catalyst: Glycerol-3-phosphate acyltransferase 1, mitochondrial (GPAM)
3. LPA(a-21:0/0:0) + Decanoyl-CoA => Coenzyme A + PA(a-21:0/10:0); catalyst: 1-acyl-sn-glycerol-3-phosphate acyltransferase alpha (AGPAT1)
4. Water + PA(a-21:0/10:0) => DG(a-21:0/10:0/0:0) + Phosphate; catalyst: Phosphatidate phosphatase LPIN1 (LPIN1)
5. DG(a-21:0/10:0/0:0) + Docosanoyl-CoA => Coenzyme A + TG(a-21:0/10:0/22:0); catalyst: Diacylglycerol O-acyltransferase 1 (DGAT1)

Linked pathways:
Glycolysis via Dihydroxyacetone phosphate

Proteins:
Glycerol-3-phosphate acyltransferase 1, mitochondrial (GPAM, Q9HCL2); Glycerol-3-phosphate dehydrogenase [NAD(+)], cytoplasmic (GPD1, P21695); 1-acyl-sn-glycerol-3-phosphate acyltransferase alpha (AGPAT1, Q99943); Diacylglycerol O-acyltransferase 1 (DGAT1, O75907); Phosphatidate phosphatase LPIN1 (LPIN1, Q14693)

Metabolites:
Anteisoheneicosanoyl-CoA; Coenzyme A; DG(a-21:0/10:0/0:0); Decanoyl-CoA; Dihydroxyacetone phosphate; Docosanoyl-CoA; Glycerol 3-phosphate; Hydrogen Ion; LPA(a-21:0/0:0); NAD; NADH; PA(a-21:0/10:0); Phosphate; TG(a-21:0/10:0/22:0); Water

Description:
A triglyceride (TG, triacylglycerol, TAG, or triacylglyceride) is an ester derived from glycerol and three fatty acids. Triglycerides are the main constituents of body fat in humans and other animals, as well as vegetable fat. They are also present in the blood to enable the bidirectional transference of adipose fat and blood glucose from the liver, and are a major component of human skin oils. (Wikipedia) De novo biosynthesis of triglycerides is also known as the phosphatidic acid pathway, and it is mainly associated with the liver and adipose tissue. All membrane-localized enzymes are coloured dark green in the image. First, dihydroxyacetone phosphate (or glycerone phosphate) from glycolysis is used by the cytosolic enzyme glycerol-3-phosphate dehydrogenase [NAD(+)] to synthesize sn-glycerol 3-phosphate. Second, the mitochondrial outer membrane enzyme glycerol-3-phosphate acyltransferase esterifies an acyl-group to the sn-1 position of sn-glycerol 3-phosphate to form 1-acyl-sn-glycerol 3-phosphate (lysophosphatidic acid or LPA). The next three steps are localized to the endoplasmic reticulum membrane. The enzyme 1-acyl-sn-glycerol-3-phosphate acyltransferase converts LPA into phosphatidic acid (1,2-diacyl-sn-glycerol 3-phosphate) by esterifying an acyl-group to the sn-2 position of the glycerol backbone. Next, magnesium-dependent phosphatidate phosphatase catalyzes the conversion of phosphatidic acid into diacylglycerol. Last, the enzyme diacylglycerol O-acyltransferase synthesizes triacylglycerol from diacylglycerol and a fatty acyl-CoA.

References:
PMID 18238778, PMID 21873652, PMID 16214399, PMID 8944226, PMID 24549054, PMID 7772607, PMID 14702039, PMID 17974005

Pathway: De Novo Triacylglycerol Biosynthesis TG(a-21:0/10:0/22:0) (SMP0037876, PW038779)